A KEGG organism pathway
Organism: Brucella abortus 63 75 (Prokaryotes > Bacteria > Alphaproteobacteria > Brucella)
Derived from the reference map by orthology, which does not show that the pathway is active here.

Genes:
rpoA (DK49_965): DNA-directed RNA polymerase, alpha subunit [K03040; EC 2.7.7.6]
rpoB (DK49_997): DNA-directed RNA polymerase, beta subunit [K03043; EC 2.7.7.6]
DK49_996: DNA-directed RNA polymerase, beta'' subunit [K03046; EC 2.7.7.6]
rpoZ (DK49_433): DNA-directed RNA polymerase, omega subunit [K03060; EC 2.7.7.6]

The pathway described above: RNA polymerase - Brucella abortus 63 75
KEGG pathway babt03020
Class: Genetic Information Processing > Transcription
